Human_Database_251022 (norle/THG_The-Human-GEM-protocol): Glycosylphosphatidylinositol(GPI)-anchor biosynthesis
Organism: an organism or community that the file does not name
4 reactions and 10 genes.

reaction | equation | compartment | EC | gene rule | PMID
R13391_c: R13391_cytosol | UDP-alpha-D-galactose + (GalNAc)1 (GlcN)1 (Man)3 (EtN)2 (P)2 (protein)1 (Ino-P)1 (G13350) → UDP + (Gal)1 (GalNAc)1 (GlcN)1 (Man)3 (EtN)2 (P)2 (protein)1 (Ino-P)1 (G13351) | cytosol | 2.4.1.62 | B3GALT4 | -
R02654_c: R02654_cytosol | UDP-N-acetyl-alpha-D-glucosamine + 1-Phosphatidyl-D-myo-inositol + C00080 → UDP + N-Acetyl-D-glucosaminylphosphatidylinositol | cytosol | 2.4.1.198 | PIGY or PIGC or PIGQ or PIGA or PIGP or PIGH or DPM2 | -
R03482_c: R03482_cytosol | N-Acetyl-D-glucosaminylphosphatidylinositol + H2O → 6-(alpha-D-Glucosaminyl)-1-phosphatidyl-1D-myo-inositol + Acetate | cytosol | 3.5.1.89 | PIGL | -
R07398_c: R07398_cytosol | 6-(alpha-D-Glucosaminyl)-1-phosphatidyl-1D-myo-inositol + H2O + C00080 → 6-(alpha-D-Glucosaminyl)-1D-myo-inositol + Phosphatidate | cytosol | 3.1.4.50 | GPLD1 | -